Cardiolipin Biosynthesis CL(18:2(9Z,12Z)/18:2(9Z,12Z)/16:0/14:0) (SMP0217617)

Organism: Homo sapiens
Category: Metabolite Pathway / Metabolic

Summary:
Cardiolipin (CL) is an important component of the inner mitochondrial membrane where it constitutes about 20% of the total lipid composition. It is essential for the optimal function of numerous enzymes that are involved in mitochondrial energy metabolism (Wikipedia). Cardiolipin biosynthesis occurs mainly in the mitochondria, but there also exists an alternative synthesis route for CDP-diacylglycerol that takes place in the endoplasmic reticulum. This second route may supplement this pathway. All membrane-localized enzymes are coloured dark green in the image. First, dihydroxyacetone phosphate (or glycerone phosphate) from glycolysis is used by the cytosolic enzyme glycerol-3-phosphate dehydrogenase [NAD(+)] to synthesize sn-glycerol 3-phosphate. Second, the mitochondrial outer membrane enzyme glycerol-3-phosphate acyltransferase esterifies an acyl-group to the sn-1 position of sn-glycerol 3-phosphate to form 1-acyl-sn-glycerol 3-phosphate (lysophosphatidic acid or LPA). Third, the enzyme 1-acyl-sn-glycerol-3-phosphate acyltransferase converts LPA into phosphatidic acid (PA or 1,2-diacyl-sn-glycerol 3-phosphate) by esterifying an acyl-group to the sn-2 position of the glycerol backbone. PA is then transferred to the inner mitochondrial membrane to continue cardiolipin synthesis. Fourth, magnesium-dependent phosphatidate cytidylyltransferase catalyzes the conversion of PA into CDP-diacylglycerol. Fifth, CDP-diacylglycerol--glycerol-3-phosphate 3-phosphatidyltransferase synthesizes phosphatidylglycerophosphate (PGP). Sixth, phosphatidylglycerophosphatase and protein-tyrosine phosphatase dephosphorylates PGP to form phosphatidylglycerol (PG). Last, cardiolipin synthase catalyzes the synthesis of cardiolipin by transferring a phosphatidyl group from a second CDP-diacylglycerol to PG. It requires a divalent metal cation cofactor.

References:
PMID 16678169, PMID 21173190, PMID 22409430, PMID 16460752, PMID 24549054, PMID 7772607, PMID 14702039, PMID 17974005